Path2Models BMID000000140347: alpha-Linolenic acid metabolism
Organism: Aggregatibacter actinomycetemcomitans ANH9381
1 reaction and 1 gene.
The model assigns no subsystems; reactions are grouped by the KEGG pathway of their KEGG reaction, so a group may be only a fragment of its pathway. Arrows are two-way because the pipeline did not curate directions.

1. R07902, EC 3.1.2.20, 3.2.1.-
   H2O + jasmonoyl-CoA <=> H(+) + CoA + (+)-7-iso-jasmonate  (intracellular)
   Genes: MetaCyc_GHNV_1973_MONOMER